Peptide metabolism in Escherichia coli str. K-12 substr. MG1655
Subsystem of AGORA 1.03 Escherichia coli str. K-12 substr. MG1655, a genome-scale metabolic model of Escherichia coli str. K-12 substr. MG1655. It holds 18 reactions and 8 genes.

1. Hydrolysis of L-alanyl-L-aspartate
   L-alanyl-L-aspartate + H2O ⇌ L-alanine + L-aspartate(1-)  (cytosol)
   Genes: 511145.12.peg.173 or 511145.12.peg.239 or 511145.12.peg.2483 or 511145.12.peg.2623 or 511145.12.peg.4390 or 511145.12.peg.4472 or 511145.12.peg.855 or 511145.12.peg.855 or 511145.12.peg.966

2. Hydrolysis of L-alanyl-L-glutamine
   L-alanyl-L-glutamine + H2O ⇌ L-alanine + L-glutamine  (cytosol)
   Genes: 511145.12.peg.173 or 511145.12.peg.239 or 511145.12.peg.2483 or 511145.12.peg.2623 or 511145.12.peg.4390 or 511145.12.peg.4472 or 511145.12.peg.855 or 511145.12.peg.855 or 511145.12.peg.966

3. Hydrolysis of L-alanyl-L-glutamate
   L-alanyl-L-glutamate + H2O ⇌ L-alanine + L-glutamate(1-)  (cytosol)
   Genes: 511145.12.peg.173 or 511145.12.peg.239 or 511145.12.peg.2483 or 511145.12.peg.2623 or 511145.12.peg.4390 or 511145.12.peg.4472 or 511145.12.peg.855 or 511145.12.peg.855 or 511145.12.peg.966

4. Hydrolysis of L-alanylglycine
   L-alanylglycine + H2O ⇌ L-alanine + Glycine  (cytosol)
   Genes: 511145.12.peg.173 or 511145.12.peg.239 or 511145.12.peg.2483 or 511145.12.peg.2623 or 511145.12.peg.4390 or 511145.12.peg.4472 or 511145.12.peg.855 or 511145.12.peg.855 or 511145.12.peg.966

5. Hydrolysis of L-alanyl-L-histidine
   L-alanyl-L-histidine + H2O ⇌ L-alanine + L-histidine  (cytosol)
   Genes: 511145.12.peg.173 or 511145.12.peg.239 or 511145.12.peg.2483 or 511145.12.peg.2623 or 511145.12.peg.4390 or 511145.12.peg.4472 or 511145.12.peg.855 or 511145.12.peg.855 or 511145.12.peg.966

6. Hydrolysis of L-alanyl-L-leucine
   L-alanyl-L-leucine + H2O ⇌ L-alanine + L-leucine  (cytosol)
   Genes: 511145.12.peg.173 or 511145.12.peg.239 or 511145.12.peg.2483 or 511145.12.peg.2623 or 511145.12.peg.4390 or 511145.12.peg.4472 or 511145.12.peg.855 or 511145.12.peg.855 or 511145.12.peg.966

7. Hydrolysis of L-alanyl-L-threonine
   L-alanyl-L-threonine + H2O ⇌ L-alanine + L-threonine  (cytosol)
   Genes: 511145.12.peg.173 or 511145.12.peg.239 or 511145.12.peg.2483 or 511145.12.peg.2623 or 511145.12.peg.4390 or 511145.12.peg.4472 or 511145.12.peg.855 or 511145.12.peg.855 or 511145.12.peg.966

8. Hydrolysis of L-methionyl-L-alanine
   H2O + L-methionyl-L-alanine ⇌ L-alanine + L-methionine  (cytosol)
   Genes: 511145.12.peg.173 or 511145.12.peg.239 or 511145.12.peg.2483 or 511145.12.peg.2623 or 511145.12.peg.4390 or 511145.12.peg.4472 or 511145.12.peg.855 or 511145.12.peg.855 or 511145.12.peg.966

9. Hydrolysis of Glycyl-L-methionine
   Glycyl-L-methionine + H2O ⇌ Glycine + L-methionine  (cytosol)
   Genes: 511145.12.peg.173 or 511145.12.peg.239 or 511145.12.peg.2483 or 511145.12.peg.2623 or 511145.12.peg.4390 or 511145.12.peg.4472 or 511145.12.peg.855 or 511145.12.peg.855 or 511145.12.peg.966

10. Hydrolysis of Glycyl-L-asparagine
   Glycyl-L-asparagine + H2O ⇌ L-asparagine + Glycine  (cytosol)
   Genes: 511145.12.peg.173 or 511145.12.peg.239 or 511145.12.peg.2483 or 511145.12.peg.2623 or 511145.12.peg.4390 or 511145.12.peg.4472 or 511145.12.peg.855 or 511145.12.peg.855 or 511145.12.peg.966

11. Hydrolysis of Glycyl-L-aspartate
   Glycyl-L-aspartate + H2O ⇌ L-aspartate(1-) + Glycine  (cytosol)
   Genes: 511145.12.peg.173 or 511145.12.peg.239 or 511145.12.peg.2483 or 511145.12.peg.2623 or 511145.12.peg.4390 or 511145.12.peg.4472 or 511145.12.peg.855 or 511145.12.peg.855 or 511145.12.peg.966

12. Hydrolysis of Glycyl-L-glutamine
   Glycyl-L-glutamine + H2O ⇌ L-glutamine + Glycine  (cytosol)
   Genes: 511145.12.peg.173 or 511145.12.peg.239 or 511145.12.peg.2483 or 511145.12.peg.2623 or 511145.12.peg.4390 or 511145.12.peg.4472 or 511145.12.peg.855 or 511145.12.peg.855 or 511145.12.peg.966

13. Hydrolysis of Glycyl-L-glutamate
   Glycyl-L-glutamate + H2O ⇌ L-glutamate(1-) + Glycine  (cytosol)
   Genes: 511145.12.peg.173 or 511145.12.peg.239 or 511145.12.peg.2483 or 511145.12.peg.2623 or 511145.12.peg.4390 or 511145.12.peg.4472 or 511145.12.peg.855 or 511145.12.peg.855 or 511145.12.peg.966

14. Hydrolysis of Glycylleucine, EC 3.4.11.2
   Glycylleucine + H2O ⇌ Glycine + L-leucine  (cytosol)
   Genes: 511145.12.peg.173 or 511145.12.peg.239 or 511145.12.peg.2483 or 511145.12.peg.2623 or 511145.12.peg.4390 or 511145.12.peg.4472 or 511145.12.peg.855 or 511145.12.peg.855 or 511145.12.peg.966

15. Hydrolysis of Glycylphenylalanine, EC 3.4.11.2, 3.4.13
   Glycylphenylalanine + H2O ⇌ Glycine + L-phenylalanine  (cytosol)
   Genes: 511145.12.peg.173 or 511145.12.peg.239 or 511145.12.peg.2483 or 511145.12.peg.2623 or 511145.12.peg.4390 or 511145.12.peg.4472 or 511145.12.peg.855 or 511145.12.peg.855 or 511145.12.peg.966

16. Hydrolysis of Prolylglycine, EC 3.4.13.18
   Glycylproline + H2O ⇌ Glycine + L-proline  (cytosol)
   Genes: 511145.12.peg.173 or 511145.12.peg.239 or 511145.12.peg.2483 or 511145.12.peg.2623 or 511145.12.peg.4390 or 511145.12.peg.4472 or 511145.12.peg.855 or 511145.12.peg.855 or 511145.12.peg.966

17. Hydrolysis of Glycyl-L-tyrosine
   Glycyl-L-tyrosine + H2O ⇌ Glycine + L-tyrosine  (cytosol)
   Genes: 511145.12.peg.173 or 511145.12.peg.239 or 511145.12.peg.2483 or 511145.12.peg.2623 or 511145.12.peg.4390 or 511145.12.peg.4472 or 511145.12.peg.855 or 511145.12.peg.855 or 511145.12.peg.966

18. Gly-Cys aminopeptidase
   Gly-Cys + H2O → L-cysteine + Glycine  (cytosol)
   Genes: 511145.12.peg.173 or 511145.12.peg.239 or 511145.12.peg.2483 or 511145.12.peg.2623 or 511145.12.peg.4390 or 511145.12.peg.4472 or 511145.12.peg.855 or 511145.12.peg.855 or 511145.12.peg.966

Genes: 511145.12.peg.173, 511145.12.peg.239, 511145.12.peg.2483, 511145.12.peg.2623, 511145.12.peg.4390, 511145.12.peg.4472, 511145.12.peg.855, 511145.12.peg.966